Gut microbiome atlas model msp_0202: Nicotinate and nicotinamide metabolism
Organism: [Acinetobacter] sp. N54.MGS-139 / Proteobacteria bacterium CAG:139 (metagenomic species pangenome msp_0202)
14 reactions.
The model file names no subsystems; reactions are grouped by the subsystem or pathway that their identifiers have in BiGG, VMH, KEGG or MetaCyc, so a group may be only a fragment of its pathway.

1. ATP:NAD+ 2'-phosphotransferase (rxn00077), EC 2.7.1.23
   ATP + NAD -> NADP + ADP  (cytosol)

2. ATP:nicotinamide-nucleotide adenylyltransferase (rxn00105), EC 2.7.7.1, 2.7.7.18
   ATP + Nicotinamide ribonucleotide <-> NAD + PPi  (cytosol)

3. Nicotinamide-D-ribonucleotide amidohydrolase (rxn01669), EC 3.5.1.42
   H2O + Nicotinamide ribonucleotide -> NH3 + Nicotinate ribonucleotide  (cytosol)

4. Nicotinate D-ribonucleotide:pyrophosphate phosphoribosyltransferase (rxn01265), EC 2.4.2.11
   PPi + Nicotinate ribonucleotide <-> H+ + PRPP + Niacin  (cytosol)

5. Nicotinate D-ribonucleoside:orthophosphate ribosyltransferase (rxn01647), EC 2.4.2.1
   Phosphate + Nicotinate D-ribonucleoside <-> Niacin + Ribose 1-phosphate  (cytosol)

6. N-Ribosylnicotinamide:orthophosphate ribosyltransferase (rxn01646), EC 2.4.2.1
   Phosphate + N-Ribosylnicotinamide <-> Nicotinamide + Ribose 1-phosphate  (cytosol)

7. Nicotinamide amidohydrolase (rxn00938), EC 3.5.1.19
   H2O + Nicotinamide -> NH3 + Niacin  (cytosol)

8. ATP:nicotinamide-nucleotide adenylyltransferase (rxn02155), EC 2.7.7.1, 2.7.7.18
   ATP + Nicotinate ribonucleotide <-> PPi + Deamido-NAD  (cytosol)

9. Deamido-NAD+:L-glutamine amido-ligase (AMP-forming) (rxn00190), EC 6.3.5.1
   H2O + ATP + L-Glutamine + Deamido-NAD -> NAD + PPi + AMP + L-Glutamate  (cytosol)

10. Nicotinate D-ribonucleotide phosphohydrolase (rxn02400), EC 3.1.3.5
   H2O + Nicotinate ribonucleotide -> Phosphate + H+ + Nicotinate D-ribonucleoside  (cytosol)

11. Nicotinamide ribonucleotide phosphohydrolase (rxn01670), EC 3.1.3.5
   H2O + Nicotinamide ribonucleotide -> Phosphate + H+ + N-Ribosylnicotinamide  (cytosol)

12. L-aspartate:NADP+ oxidoreductase (deaminating) (rxn05117), EC 1.4.1.21
   NADP + L-Aspartate -> NADPH + 2 H+ + Iminoaspartate  (cytosol)

13. quinolinate synthase (rxn02988), EC 2.5.1.72
   Glycerone-phosphate + Iminoaspartate -> 2 H2O + Phosphate + H+ + Quinolinate  (cytosol)

14. L-aspartate:NAD+ oxidoreductase (deaminating) (rxn05119), EC 1.4.1.21
   NAD + L-Aspartate -> NADH + 2 H+ + Iminoaspartate  (cytosol)